One subsystem of model_1 (rafaefarrukh/BSc_Thesis), a genome-scale metabolic model of an organism or community that the file does not name: 12 reactions and 12 genes.
The model file names no subsystems; reactions are grouped by the subsystem or pathway that their identifiers have in BiGG, VMH, KEGG or MetaCyc, so a group may be only a fragment of its pathway.

1. 2-dehydro-3-deoxy-phosphogluconate aldolase, EC 4.1.2.14, 4.1.2.55
   2-Dehydro-3-deoxy-D-gluconate 6-phosphate => Glyceraldehyde 3-phosphate + Pyruvate  (cytosol)
   Genes: BHNFPM_00265 or BHNFPM_02264

2. Transaldolase, EC 2.2.1.2
   Glyceraldehyde 3-phosphate + Sedoheptulose 7-phosphate <=> D-Erythrose 4-phosphate + D-Fructose 6-phosphate  (cytosol)
   Genes: BHNFPM_04176

3. Sedoheptulose 1,7-bisphosphate D-glyceraldehyde-3-phosphate-lyase, EC 4.1.2.13
   Sedoheptulose 1,7-bisphosphate <=> Dihydroxyacetone phosphate + D-Erythrose 4-phosphate  (cytosol)
   Genes: BHNFPM_04177

4. Transketolase, EC 2.2.1.1
   D-Erythrose 4-phosphate + D-Xylulose 5-phosphate <=> D-Fructose 6-phosphate + Glyceraldehyde 3-phosphate  (cytosol)
   Genes: BHNFPM_02157

5. Transketolase, EC 2.2.1.1
   Alpha-D-Ribose 5-phosphate + D-Xylulose 5-phosphate <=> Glyceraldehyde 3-phosphate + Sedoheptulose 7-phosphate  (cytosol)
   Genes: BHNFPM_02157

6. Glucose 6-phosphate dehydrogenase, EC 1.1.1.363, 1.1.1.49
   D-Glucose 6-phosphate + Nicotinamide adenine dinucleotide phosphate <=> 6-phospho-D-glucono-1,5-lactone + H+ + Nicotinamide adenine dinucleotide phosphate - reduced  (cytosol)
   Genes: BHNFPM_02811

7. 6-phosphogluconolactonase, EC 3.1.1.31
   6-phospho-D-glucono-1,5-lactone + H2O => 6-Phospho-D-gluconate + H+  (cytosol)
   Genes: BHNFPM_03401

8. Phosphogluconate dehydrogenase, EC 1.1.1.351, 1.1.1.44
   6-Phospho-D-gluconate + Nicotinamide adenine dinucleotide phosphate => CO2 + Nicotinamide adenine dinucleotide phosphate - reduced + D-Ribulose 5-phosphate  (cytosol)
   Genes: BHNFPM_01774

9. Ribulose 5-phosphate 3-epimerase, EC 5.1.3.1
   D-Ribulose 5-phosphate <=> D-Xylulose 5-phosphate  (cytosol)
   Genes: BHNFPM_01987

10. Ribose-5-phosphate isomerase, EC 5.3.1.6
   Alpha-D-Ribose 5-phosphate <=> D-Ribulose 5-phosphate  (cytosol)
   Genes: BHNFPM_00388 or BHNFPM_04143

11. Glucose 6 phosphate isomerase, EC 5.1.3.15, 5.3.1.9
   D-Glucose 6-phosphate => Beta D glucose 6 phosphate  (cytosol)
   Genes: BHNFPM_03421 Closed in the default model.

12. Beta-D-Glucose-6-phosphate NADP+ 1-oxoreductase, EC 1.1.1.363, 1.1.1.49
   Beta D glucose 6 phosphate + Nicotinamide adenine dinucleotide phosphate => 6-phospho-D-glucono-1,5-lactone + H+ + Nicotinamide adenine dinucleotide phosphate - reduced  (cytosol)
   Genes: BHNFPM_02811

Subsystem: Pentose phosphate pathway